Tepidimicrobiaceae_MAG_10__testmultiplegenomes_RAST_fbamodel_SEED_model (TheMEMOLab/SalmonMicrobialGenomeAtlas_SMGA): One carbon pool by folate
Organism: an organism or community that the file does not name
9 reactions and 6 genes.
The model file names no subsystems; reactions are grouped by the subsystem or pathway that their identifiers have in BiGG, VMH, KEGG or MetaCyc, so a group may be only a fragment of its pathway.

1. 5,10-methylenetetrahydrofolate:NADP+ oxidoreductase, EC 1.5.1.5
   NADP + 5-10-Methylenetetrahydrofolate <=> NADPH + 5-10-Methenyltetrahydrofolate  (cytosol_0)
   Genes: Tepidimicrobiaceae_MAG_10__testmultiplegenomes.RAST.CDS.358

2. 5,10-Methenyltetrahydrofolate 5-hydrolase(decyclizing), EC 3.5.4.9
   H2O + 5-10-Methenyltetrahydrofolate <=> H+ + 10-Formyltetrahydrofolate  (cytosol_0)
   Genes: Tepidimicrobiaceae_MAG_10__testmultiplegenomes.RAST.CDS.358

3. 5-Formiminotetrahydrofolate ammonia-lyase (cyclizing), EC 4.3.1.4
   NH3 + 5-10-Methenyltetrahydrofolate => 2 H+ + 5-Formiminotetrahydrofolate  (cytosol_0)
   Genes: Tepidimicrobiaceae_MAG_10__testmultiplegenomes.RAST.CDS.833

4. rxn03005, EC 2.1.2.2
   2 H+ + Tetrahydrofolate + N-Formyl-GAR <=> H2O + 5-10-Methenyltetrahydrofolate + GAR  (cytosol_0)
   Genes: Tepidimicrobiaceae_MAG_10__testmultiplegenomes.RAST.CDS.690

5. S Aminomethyldihydrolipoylprotein 6S tetrahydrofolate aminomethyltransferase ammonia forming, EC 2.1.2.10
   H2O + 5-10-Methenyltetrahydrofolate <=> H+ + 5-Formyltetrahydrofolate  (cytosol_0)
   Genes: Tepidimicrobiaceae_MAG_10__testmultiplegenomes.RAST.CDS.614

6. 5-Formyltetrahydrofolate cyclo-ligase (ADP-forming), EC 6.3.3.2
   ATP + 5-Formyltetrahydrofolate => ADP + Phosphate + 5-10-Methenyltetrahydrofolate  (cytosol_0)
   Genes: Tepidimicrobiaceae_MAG_10__testmultiplegenomes.RAST.CDS.784

7. 5-methyltetrahydrofolate:NAD+ oxidoreductase, EC 1.5.1.20
   H+ + NADH + 5-10-Methylenetetrahydrofolate => NAD + 5-Methyltetrahydrofolate  (cytosol_0)
   Genes: unknown gene

8. 5,6,7,8-Tetrahydrofolate:NAD+ oxidoreductase, EC 1.5.1.3
   2 H+ + Folate + 2 NADH => Tetrahydrofolate + 2 NAD  (cytosol_0)
   Genes: unknown gene

9. Formate:tetrahydrofolate ligase (ADP-forming), EC 6.3.4.3
   ATP + Formate + Tetrahydrofolate => ADP + Phosphate + 10-Formyltetrahydrofolate  (cytosol_0)
   Genes: Tepidimicrobiaceae_MAG_10__testmultiplegenomes.RAST.CDS.1628

Genes: Tepidimicrobiaceae_MAG_10__testmultiplegenomes.RAST.CDS.358, Tepidimicrobiaceae_MAG_10__testmultiplegenomes.RAST.CDS.833, Tepidimicrobiaceae_MAG_10__testmultiplegenomes.RAST.CDS.784, Tepidimicrobiaceae_MAG_10__testmultiplegenomes.RAST.CDS.1628, Tepidimicrobiaceae_MAG_10__testmultiplegenomes.RAST.CDS.690, Tepidimicrobiaceae_MAG_10__testmultiplegenomes.RAST.CDS.614